Benzoate degradation in Enterococcus raffinosus DSM 5633
Subsystem of AGORA2 Enterococcus raffinosus DSM 5633, a genome-scale metabolic model of Enterococcus raffinosus DSM 5633, version 2.01. It holds 3 reactions and 5 genes.

1. 4-oxalocrotonate tautomerase (2HMCOXT), EC 5.3.2.6
   2-Hydroxymuconate ⇌ 4-Oxalocrotonate  (cytosol)
   Genes: RV13_RS04830 or RV13_RS08870
   MetaNetX MNXR59574

2. 4-carboxymuconolactone decarboxylase (CMLDC), EC 4.1.1.44
   2-Carboxy-2,5-dihydro-5-oxofuran-2-acetate + H+ → 5-Oxo-4,5-dihydrofuran-2-acetate + CO2  (cytosol)
   Genes: RV13_RS15765 or RV13_RS11560
   MetaNetX MNXR228

3. 3-oxoadipate enol-lactone hydrolase (OXOAEL), EC 3.1.1.24
   5-Oxo-4,5-dihydrofuran-2-acetate + H2O → 3-Oxoadipate + H+  (cytosol)
   Genes: RV13_RS01325
   MetaNetX MNXR4008